One subsystem of Path2Models BMID000000141676, a genome-scale metabolic model of Pasteurella multocida (strain Pm70): 3 reactions and 3 genes.
The model assigns no subsystems; reactions are grouped by the KEGG pathway of their KEGG reaction, so a group may be only a fragment of its pathway. Arrows are two-way because the pipeline did not curate directions.

- 2 H(+) + 2 hydrogen peroxide + 2 superoxide + Cinnavalininate <-> 2 3-hydroxyanthranilate + 4 dioxygen in the intracellular. R02670 (EC 1.11.1.21, 1.11.1.6), encoded by PM0032. KEGG R02670.
- CoA + 2-oxoadipate(2-) + NAD(+) <-> NADH(2-) + CO(2) + glutaryl-CoA(5-) in the intracellular. 2-oxoadipate dehydrogenase complex (EC 1.2.1.52, 1.2.4.2, 1.8.1.4, 2.3.1.61), encoded by PM0277. KEGG R01933.
- H2O + L-tryptophan zwitterion <-> NH4(+) + pyruvate + indole in the intracellular. L-tryptophan indole-lyase (deaminating; pyruvate-forming) (EC 4.1.99.1), encoded by PM1420. KEGG R00673.

Genes: PM0032, PM0277, PM1420

Subsystem: Tryptophan metabolism